universe_archaea (cdanielmachado/carveme): Riboflavin metabolism
Organism: an organism or community that the file does not name
5 reactions.
The model file names no subsystems; reactions are grouped by the subsystem or pathway that their identifiers have in BiGG, VMH, KEGG or MetaCyc, so a group may be only a fragment of its pathway.

1. Acid phosphatase (FMN), EC 3.1.3.102, 3.1.3.2
   FMN C17H19N4O9P + H2O → Phosphate + Riboflavin + H+  (cytosol)

2. GTP cyclohydrolase II
   GTP + 3 H2O → 2 5 Diamino 6 hydroxy 4 5 phosphoribosylamino pyrimidine + Formate + 2 H+ + Diphosphate  (cytosol)

3. Diaminohydroxyphosphoribosylaminopyrimidine deaminase
   2 5 Diamino 6 hydroxy 4 5 phosphoribosylamino pyrimidine + H2O + H+ → 5-Amino-6-(5'-phosphoribosylamino)uracil + Ammonium  (cytosol)

4. 2 5 diamino 6 ribosylamino 4 3H  pyrimidinone 5  phosphate reductase  nadph
   2 5 Diamino 6 hydroxy 4 5 phosphoribosylamino pyrimidine + H+ + NADPH → 2 5 diamino 6 ribitylamino 4 3H pyrimidinone 5 phosphate + NADP+  (cytosol)

5. 2 5 diamino 6 ribitylamino 4 3H  pyrimidinone 5  phosphate deaminase
   2 5 diamino 6 ribitylamino 4 3H pyrimidinone 5 phosphate + H2O + H+ → 5-Amino-6-(5'-phosphoribitylamino)uracil + Ammonium  (cytosol)